A KEGG organism pathway
Organism: Haloplanus rubicundus CBA1113 (Prokaryotes > Archaea > Methanobacteriota > Haloplanus)
Derived from the reference map by orthology, which does not show that the pathway is active here.

Reaction sequence 1 (genes listed for only part of it)
(1) Acetyl-CoA => Pyruvate. 2 Reduced ferredoxin + Acetyl-CoA + CO2 + 2 H+ <=> 2 Oxidized ferredoxin + Pyruvate + CoA (R01196, EC 1.2.7.1, 1.2.7.11). Catalysed by pyruvate ferredoxin oxidoreductase alpha subunit: DU500_09330; pyruvate ferredoxin oxidoreductase beta subunit: DU500_09325; 2-oxoglutarate/2-oxoacid ferredoxin oxidoreductase subunit alpha: DU500_09840; 2-oxoglutarate/2-oxoacid ferredoxin oxidoreductase subunit beta: DU500_09835.
(2) Pyruvate => Phosphoenolpyruvate. ATP + Pyruvate + H2O <=> AMP + Phosphoenolpyruvate + Orthophosphate (R00199, EC 2.7.9.2). Catalysed by pyruvate, water dikinase: DU500_03130, DU500_06645.
(3) Phosphoenolpyruvate => Oxaloacetate. Orthophosphate + Oxaloacetate <=> H2O + Phosphoenolpyruvate + CO2 (R00345, EC 4.1.1.31). Catalysed by phosphoenolpyruvate carboxylase: DU500_01395.
(4) Oxaloacetate => (S)-Malate. (S)-Malate + NAD+ <=> Oxaloacetate + NADH + H+ (R00342, EC 1.1.1.37). Catalysed by malate dehydrogenase: DU500_02885.
(5) (S)-Malate <=> Fumarate. (S)-Malate <=> Fumarate + H2O (R01082, EC 4.2.1.2). Catalysed by fumarate hydratase, class II: DU500_15630.
(6) Fumarate <=> Succinate. Quinone + Succinate <=> Hydroquinone + Fumarate (R02164, EC 1.3.5.1). Catalysed by succinate dehydrogenase flavoprotein subunit: DU500_05885, DU500_16425; succinate dehydrogenase iron-sulfur subunit: DU500_16420; succinate dehydrogenase cytochrome b subunit: sdhC (DU500_16410); succinate dehydrogenase membrane anchor subunit: DU500_16415.
(7) Succinate => Succinyl-CoA. ATP + Succinate + CoA <=> ADP + Orthophosphate + Succinyl-CoA (R00405, EC 6.2.1.5). Catalysed by succinyl-CoA synthetase alpha subunit: DU500_13420; succinyl-CoA synthetase beta subunit: DU500_13425.
(8) Succinyl-CoA => 2-Oxoglutarate. 2 Reduced ferredoxin + Succinyl-CoA + CO2 + 2 H+ <=> 2 Oxidized ferredoxin + 2-Oxoglutarate + CoA (R01197, EC 1.2.7.11, 1.2.7.3). Catalysed by 2-oxoglutarate/2-oxoacid ferredoxin oxidoreductase subunit alpha: DU500_09840; 2-oxoglutarate/2-oxoacid ferredoxin oxidoreductase subunit beta: DU500_09835.
(9) 2-Oxoglutarate => Isocitrate. Isocitrate + NADP+ <=> 2-Oxoglutarate + CO2 + NADPH + H+ (R00267, EC 1.1.1.42). Catalysed by isocitrate dehydrogenase: icd (DU500_01050).
(10) Isocitrate => cis-Aconitate. Isocitrate <=> cis-Aconitate + H2O (R01900, EC 4.2.1.3). Catalysed by aconitate hydratase: DU500_04630.
(11) cis-Aconitate => Citrate. Citrate <=> cis-Aconitate + H2O (R01325, EC 4.2.1.3). Catalysed by aconitate hydratase: DU500_04630.
(12) Citrate => (3S)-Citryl-CoA. Reaction R01322. No gene is listed for this step.
(13) (3S)-Citryl-CoA => Oxaloacetate + Acetyl-CoA. Reaction R00354. No gene is listed for this step.

Further reactions
  (S)-Methylmalonyl-CoA => (R)-Methylmalonyl-CoA. (R)-Methylmalonyl-CoA <=> (S)-Methylmalonyl-CoA (R02765, EC 5.1.99.1). Catalysed by methylmalonyl-CoA/ethylmalonyl-CoA epimerase: mce (DU500_13745).
  (R)-Methylmalonyl-CoA <=> Succinyl-CoA (R00833, EC 5.4.99.2). Catalysed by methylmalonyl-CoA mutase, N-terminal domain: DU500_13775; methylmalonyl-CoA mutase, C-terminal domain: DU500_09395.
  Acetoacetyl-CoA => Acetyl-CoA. 2 Acetyl-CoA <=> CoA + Acetoacetyl-CoA (R00238, EC 2.3.1.9). Catalysed by acetyl-CoA C-acetyltransferase: DU500_01275, DU500_08005, DU500_09415, DU500_10415.
  Formate + Tetrahydrofolate => 10-Formyltetrahydrofolate. Tetrahydrofolate + Formate + ATP <=> ADP + Orthophosphate + 10-Formyltetrahydrofolate (R00943, EC 6.3.4.3). Catalysed by formate--tetrahydrofolate ligase: DU500_03020.
  10-Formyltetrahydrofolate => 5,10-Methenyltetrahydrofolate. 5,10-Methenyltetrahydrofolate + H2O <=> 10-Formyltetrahydrofolate + H+ (R01655, EC 3.5.4.9). Catalysed by methylenetetrahydrofolate dehydrogenase (NADP+) / methenyltetrahydrofolate cyclohydrolase: DU500_13700, DU500_15990.
  5,10-Methenyltetrahydrofolate => 5,10-Methylenetetrahydrofolate. 5,10-Methylenetetrahydrofolate + NADP+ <=> 5,10-Methenyltetrahydrofolate + NADPH (R01220, EC 1.5.1.5). Catalysed by methylenetetrahydrofolate dehydrogenase (NADP+) / methenyltetrahydrofolate cyclohydrolase: DU500_13700, DU500_15990.
  5,10-Methylenetetrahydrofolate => 5-Methyltetrahydrofolate. 5-Methyltetrahydrofolate + NAD+ <=> 5,10-Methylenetetrahydrofolate + NADH + H+ (R07168, EC 1.5.1.54). Catalysed by methylenetetrahydrofolate reductase (NADH): DU500_00325.
  Acetate => Acetyl-CoA. ATP + Acetate + CoA <=> AMP + Diphosphate + Acetyl-CoA (R00235, EC 6.2.1.1). Catalysed by acetyl-CoA synthetase: acs (DU500_09845), DU500_11480.

Name of this pathway: Carbon fixation pathways in prokaryotes - Haloplanus rubicundus CBA1113
KEGG pathway haj00720
Class: Metabolism > Energy metabolism
